NP_bin_11_pep (JianfengLiu1/Biohydrogen_GEMs_iMeta): Reactions with no subsystem
Organism: an organism or community that the file does not name
82 reactions and 4 genes.

reaction | equation | compartment | EC | gene rule | PMID
L-alanine dehydrogenase | 2 H+ + NADH + Ammonia + Pyruvate → L-Alanine + H2O + NAD+ | cytosol | - | NP_bin_11_GM000055 | -
Biomass reaction | 0.000223 10-Formyltetrahydrofolate + 0.513689 L-Alanine + 0.000223 S-Adenosyl-L-methionine + 0.295792 L-Arginine + 0.241055 L-Asparagine + 0.241055 L-Aspartate + 54.1248 ATP + 0.005205 Calcium + 0.005205 Chloride + 0.000576 CoA + 0.0001 Co2+ + 0.133508 CTP + 0.000709 Copper + 0.09158 L-Cysteine + 0.026166 DATP + 0.027017 DCTP + 0.027017 DGTP + 0.026166 DTTP + 0.000223 FAD + 0.006715 Fe2+ + 0.007808 Iron (Fe3+) + 0.26316 L-Glutamine + 0.26316 L-Glutamate + 0.612638 Glycine + 0.215096 GTP + 48.6015 H2O + 0.094738 L-Histidine + 0.290529 L-Isoleucine + 0.195193 Potassium + 0.450531 L-Leucine + 0.343161 L-Lysine + 0.153686 L-Methionine + 0.008675 Magnesium + 0.000223 5,10-Methylenetetrahydrofolate + 0.000691 Manganese + 0.0001 Menaquinol 8 + 0.001831 NAD+ + 0.000447 NADP+ + 0.185265 L-Phenylalanine + 0.221055 L-Proline + 0.000223 Pyridoxal 5'-phosphate + 0.000223 Riboflavin C17H20N4O6 + 0.215792 L-Serine + 0.004338 Sulfate + 0.000223 5,6,7,8-Tetrahydrofolate + 0.000223 Thiamine diphosphate + 0.253687 L-Threonine + 0.056843 L-Tryptophan + 0.137896 L-Tyrosine + 0.1 Undecaprenyl-diphospho-N-acetylmuramoyl-(N-acetylglucosamine)-L-ala-D-glu-meso-2,6-diaminopimeloyl-D-ala-D-ala + 0.144104 UTP + 0.423162 L-Valine + 0.000341 Zinc → 53.95 ADP + 53.95 H+ + 53.9457 Phosphate + 0.773903 Diphosphate | cytosol | - | - | -
CTP synthase (NH3) | ATP + Ammonia + UTP → ADP + CTP + H+ + Phosphate | cytosol | - | NP_bin_11_GM000384 | -
Ferredoxin thioredoxin reductase | 2 Reduced ferredoxin + 2 H+ + Oxidized thioredoxin → 2 Oxidized ferredoxin + Reduced thioredoxin | cytosol | 1.8.7.2 | - | -
NADH oxidase | H+ + NADH + O2 → Hydrogen peroxide + NAD+ | cytosol | 1.6.3.1, 1.6.3.3 | NP_bin_11_GM000107 and NP_bin_11_GM000108 | -
2 Phosphoglycolate exchange | 2-Phosphoglycolate ⇌ | extracellular space | - | - | -
L-alanine-D-glutamate-meso-2,6-diaminoheptanedioate exchange | L-alanine-D-glutamate-meso-2,6-diaminoheptanedioate ⇌ | extracellular space | - | - | -
Acetaldehyde exchange | Acetaldehyde ⇌ | extracellular space | - | - | -
EX actn R LPAREN e RPAREN | R Acetoin ⇌ | extracellular space | - | - | -
Adenine exchange | Adenine ⇌ | extracellular space | - | - | -
L-Arabinose exchange | L-Arabinose ⇌ | extracellular space | - | - | -
L-Arginine exchange | L-Arginine ⇌ | extracellular space | - | - | -
Arsenite exchange | Arsenite ⇌ | extracellular space | - | - | -
Arsenate exchange | Arsenate ⇌ | extracellular space | - | - | -
Biotin exchange | Biotin ⇌ | extracellular space | - | - | -
Benzoate exchange | Benzoate ⇌ | extracellular space | - | - | -
Calcium exchange | Calcium ⇌ | extracellular space | 3.6.3.8 | - | -
Cys-Gly exchange | Cys Gly ⇌ | extracellular space | - | - | -
Chloride exchange | Chloride ⇌ | extracellular space | - | - | -
CO2 exchange | CO2 ⇌ | extracellular space | - | - | -
EX coa LPAREN e RPAREN | CoA ⇌ | extracellular space | - | - | -
Co2+ exchange | Co2+ ⇌ | extracellular space | - | - | -
Cu2+ exchange | Copper ⇌ | extracellular space | - | - | -
Dextrin exchange | Dextrin ⇌ | extracellular space | - | - | -
Deoxyguanosine exchange | Deoxyguanosine ⇌ | extracellular space | - | - | -
Fe2+ exchange | Fe2+ ⇌ | extracellular space | - | - | -
Fe3+ exchange | Iron (Fe3+) ⇌ | extracellular space | - | - | -
Ferrypyoverdine  P putida KT2440 specific  exchange | Ferrypyoverdine P putida KT2440 specific ⇌ | extracellular space | - | - | -
EX fol LPAREN e RPAREN | Folate ⇌ | extracellular space | - | - | -
Fumarate exchange | Fumarate ⇌ | extracellular space | - | - | -
D-Galactose exchange | D-Galactose ⇌ | extracellular space | - | - | -
L-Glutamate exchange | L-Glutamate ⇌ | extracellular space | - | - | -
Beta-1,3/1,4-glucan (Barley, n=4, Glc beta1->3,4 Glc) exchange | Beta-1,3/1,4-glucan (Barley, n=4, Glc beta1->3,4 Glc) ⇌ | extracellular space | - | - | -
Beta-1,3/1,4-glucan (Barley, n=6, Glc beta1->3,4 Glc) exchange | Beta-1,3/1,4-glucan (Barley, n=6, Glc beta1->3,4 Glc) ⇌ | extracellular space | - | - | -
Gly asn L exchange | Gly asn L ⇌ | extracellular space | - | - | -
Gly asp L exchange | Gly asp L ⇌ | extracellular space | - | - | -
Gly pro L exchange | Gly pro L C7H12N2O3 ⇌ | extracellular space | - | - | -
Guanine exchange | Guanine ⇌ | extracellular space | - | - | -
Hydrogen peroxide exchange | Hydrogen peroxide ⇌ | extracellular space | - | - | -
H2O exchange | H2O ⇌ | extracellular space | - | - | -
Hydrogen sulfide exchange | Hydrogen sulfide ⇌ | extracellular space | - | - | -
H+ exchange | H+ ⇌ | extracellular space | - | - | -
L-Isoleucine exchange | L-Isoleucine ⇌ | extracellular space | - | - | -
K+ exchange | Potassium ⇌ | extracellular space | - | - | -
L-Leucine exchange | L-Leucine ⇌ | extracellular space | - | - | -
Laminaribiose exchange | Laminaribiose ⇌ | extracellular space | - | - | -
L-Lysine exchange | L-Lysine ⇌ | extracellular space | - | - | -
D-Methionine exchange | D-Methionine ⇌ | extracellular space | - | - | -
L-Methionine exchange | L-Methionine ⇌ | extracellular space | - | - | -
Mg exchange | Magnesium ⇌ | extracellular space | - | - | -
Mn2+ exchange | Manganese ⇌ | extracellular space | - | - | -
Ammonia exchange | Ammonium ⇌ | extracellular space | - | - | -
NMN exchange | NMN ⇌ | extracellular space | - | - | -
O2 exchange | O2 ⇌ | extracellular space | - | - | -
Ornithine exchange | Ornithine ⇌ | extracellular space | - | - | -
L-Phenylalanine exchange | L-Phenylalanine ⇌ | extracellular space | - | - | -
Phosphate exchange | Phosphate ⇌ | extracellular space | - | - | -
Propanoyl phosphate exchange | Propanoyl phosphate ⇌ | extracellular space | - | - | -
Diphosphate exchange | Diphosphate ⇌ | extracellular space | - | - | -
EX_prohisglu_e | Proline-histidine-glutamine tripeptide ⇌ | extracellular space | - | - | -
Pyridoxine exchange | Pyridoxine ⇌ | extracellular space | - | - | -
Pyoverdine  P putida specific  exchange | Pyoverdine P putida specific ⇌ | extracellular space | - | - | -
Riboflavin exchange | Riboflavin C17H20N4O6 ⇌ | extracellular space | - | - | -
EX_serglugly_e | Serine-glutamine-glycine tripeptide ⇌ | extracellular space | - | - | -
Starch exchange | Starch ⇌ | extracellular space | - | - | -
Thiamin exchange | Thiamin ⇌ | extracellular space | - | - | -
L-Threonine exchange | L-Threonine ⇌ | extracellular space | - | - | -
Thymine exchange | Thymine ⇌ | extracellular space | - | - | -
L-Tryptophan exchange | L-Tryptophan ⇌ | extracellular space | - | - | -
L-Tyrosine exchange | L-Tyrosine ⇌ | extracellular space | - | - | -
EX_uaccg_e | UDP-N-acetyl-3-O-(1-carboxyvinyl)-D-glucosamine ⇌ | extracellular space | - | - | -
Undecaprenyl phosphate exchange | Undecaprenyl phosphate ⇌ | extracellular space | - | - | -
Uracil exchange | Uracil ⇌ | extracellular space | - | - | -
L-Valine exchange | L-Valine ⇌ | extracellular space | - | - | -
Xylotriose exchange | Xylotriose ⇌ | extracellular space | - | - | -
D-Xylose exchange | D-Xylose ⇌ | extracellular space | - | - | -
Xylan (4 backbone units, 1 glcur side chain) exchange | Xylan (4 backbone units, 1 glcur side chain) ⇌ | extracellular space | - | - | -
Xylan (8 backbone units, 2 glcur side chain) exchange | Xylan (8 backbone units, 2 glcur side chain) ⇌ | extracellular space | - | - | -
Xylobiose exchange | Xylobiose ⇌ | extracellular space | - | - | -
Zinc exchange | Zinc ⇌ | extracellular space | - | - | -
Glycine oxidoreductase (NADH) | Glyoxylate + 2 H+ + NADH + Ammonia → Glycine + H2O + NAD+ | cytosol | - | NP_bin_11_GM000055 | -
Glycine oxidase | Glycine + H2O + O2 → Glyoxylate + Hydrogen peroxide + H+ + Ammonia | cytosol | - | - | -

Genes: NP_bin_11_GM000055, NP_bin_11_GM000384, NP_bin_11_GM000107, NP_bin_11_GM000108